Path2Models BMID000000142400: Synthesis and degradation of ketone bodies
Organism: Enterococcus casseliflavus EC20
1 reaction and 1 gene.
The model assigns no subsystems; reactions are grouped by the KEGG pathway of their KEGG reaction, so a group may be only a fragment of its pathway. Arrows are two-way because the pipeline did not curate directions.

reaction | equation | compartment | EC | gene rule | PMID
MNXR2982_i: acetyl-CoA:acetoacetyl-CoA C-acetyltransferase (thioester-hydrolysing, carboxymethyl-forming) | H(+) + CoA + (3S)-3-hydroxy-3-methylglutaryl-CoA(5-) ⇌ acetoacetyl-CoA(4-) + H2O + acetyl-CoA(4-) | intracellular | 2.3.3.10, 4.1.3.5 | ECBG_01794 | -